sucrose degradation IV (sucrose phosphorylase) in an organism or community that the file does not name
Subsystem of B_wexlerae (DriesClose/Validation-PaRMMoSaHN), a genome-scale metabolic model of an organism or community that the file does not name. It holds 12 reactions and 4 genes.

1. ATP:D-fructose 6-phosphotransferase, EC 2.7.1.4
   ATP + D-Fructose -> H+ + ADP + D-fructose-6-phosphate  (cytosol)
   Genes: KMAKEL_18120

2. D-glucose-6-phosphate aldose-ketose-isomerase, EC 5.3.1.9
   D-glucose-6-phosphate <-> D-fructose-6-phosphate  (cytosol)
   Genes: KMAKEL_10555

3. beta-D-Glucose 6-phosphate ketol-isomerase, EC 5.3.1.9
   beta-D-Glucose 6-phosphate <-> D-fructose-6-phosphate  (cytosol)
   Genes: KMAKEL_10555

4. alpha-D-Glucose 1-phosphate 1,6-phosphomutase, EC 5.4.2.2, 2.7.5.1
   Glucose-1-phosphate <-> D-glucose-6-phosphate  (cytosol)
   Genes: KMAKEL_07510

5. alpha-D-Glucose 6-phosphate ketol-isomerase, EC 5.3.1.9
   D-glucose-6-phosphate <-> beta-D-Glucose 6-phosphate  (cytosol)
   Genes: KMAKEL_10555

6. alpha-D-glucose 1,6-phosphomutase, EC 5.4.2.2, 2.7.5.1
   Glucose-1-phosphate <-> beta-D-Glucose 6-phosphate  (cytosol)
   Genes: KMAKEL_07510

7. D-Ribose 1,5-phosphomutase, EC 5.4.2.7, 2.7.5.6
   Ribose 1-phosphate <-> ribose-5-phosphate  (cytosol)
   Genes: KMAKEL_07510 or KMAKEL_08225

8. alpha-D-Hexose 1-phosphate 1,6-phosphomutase, EC 5.4.2.2, 2.7.5.1
   alpha-D-Hexose 1-phosphate <-> alpha-D-Hexose 6-phosphate  (cytosol)
   Genes: KMAKEL_07510

9. ATP:D-fructose 6-phosphotransferase, EC 2.7.1.4
   ATP + D-Fructose -> H+ + ADP + 6-O-phosphonato-beta-D-fructofuranose  (cytosol)
   Genes: KMAKEL_18120

10. alpha-D-Glucose 6-phosphate ketol-isomerase, EC 5.3.1.9
   6-O-phosphonato-alpha-D-glucopyranose <-> 6-O-phosphonato-beta-D-fructofuranose  (cytosol)
   Genes: KMAKEL_10555

11. D-Ribose 1,5-phosphomutase, EC 5.4.2.7, 2.7.5.6
   Ribose 1-phosphate <-> alpha-D-Ribose 5-phosphate  (cytosol)
   Genes: KMAKEL_07510 or KMAKEL_08225

12. ATP:D-fructose 6-phosphotransferase, EC 2.7.1.4
   ATP + FRUCTOSE -> H+ + ADP + 6-O-phosphonato-beta-D-fructofuranose  (cytosol)
   Genes: KMAKEL_18120